EMBL GEMs Cutibacterium granulosum DSM 20700: genome-scale metabolic model of Cutibacterium granulosum DSM 20700
Built automatically with CarveMe from the RefSeq genome (Machado et al. 2018, PMID 30192979).

The model has 1112 reactions, 871 metabolites and 456 genes. Metabolites by compartment: cytosol 621, periplasm 129, extracellular space 121.
The model file names no subsystems; reactions are grouped by the subsystem or pathway that their identifiers have in BiGG, VMH, KEGG or MetaCyc, so a group may be only a fragment of its pathway.

Subsystems (reactions, genes):
- Exchange and demand reactions: 122, 0
- Cofactor and Prosthetic Group Biosynthesis: 108, 88
- Cell Envelope Biosynthesis: 86, 26
- Nucleotide Salvage Pathway: 80, 35
- Transport, Inner Membrane: 77, 20
- Transport: 60, 47
- Glycerophospholipid metabolism: 57, 9
- Transport, Outer Membrane Porin: 51, 1
- Alternate Carbon Metabolism: 43, 33
- Transport, extracellular: 28, 12
- Inorganic Ion Transport and Metabolism: 22, 8
- Glycolysis / Gluconeogenesis: 20, 22
- Purine and Pyrimidine Biosynthesis: 19, 21
- Arginine and proline metabolism: 16, 11
- Histidine metabolism: 16, 19
- Tyrosine, Tryptophan, and Phenylalanine Metabolism: 16, 11
- Membrane Lipid Metabolism: 15, 2
- Methionine Metabolism: 15, 11
- Lipopolysaccharide Biosynthesis / Recycling: 14, 1
- Threonine and Lysine Metabolism: 13, 13
- Oxidative Phosphorylation: 13, 18
- Folate Metabolism: 11, 9
- Reactions with no subsystem: 10, 6
- Citric Acid Cycle: 9, 11
- Membrane Metabolism: 9, 0
- Pentose phosphate pathway: 9, 7
- Murein Biosynthesis: 9, 3
- Murein Recycling: 7, 10
- Valine, leucine, and isoleucine metabolism: 7, 2
- Cysteine Metabolism: 7, 5
- Alanine and Aspartate Metabolism: 7, 6
- Transport, Outer Membrane: 6, 1
- Glycine and Serine Metabolism: 6, 5
- Vitamins and Cofactor Biosynthesis: 6, 3
- Nucleotides and nucleic acids: 5, 1
- Redox Metabolism: 5, 6
- Central Metabolism: 5, 7
- PHAs Metabolism: 4, 0
- Nucleotide Metabolism: 4, 4
- Polyprenyl Metabolism: 4, 1
- Amino Acid Metabolism: 3, 3
- Pyruvate metabolism: 3, 2
- Sulfur metabolism: 3, 0
- Aromatic Compound degradation: 3, 1
- Fatty Acid Metabolism: 3, 1
- Fatty acid synthesis: 3, 0
- Galactose metabolism: 3, 1
- Glycine, serine, alanine, and threonine metabolism: 3, 2
- Anaplerotic Reactions: 3, 4
- TCA cycle: 3, 2
- Glycerolipid metabolism: 2, 2
- Purine metabolism: 2, 2
- Methylglyoxal Metabolism: 2, 2
- Nitrogen metabolism: 2, 2
- Pyrimidine metabolism: 2, 1
- Riboflavin metabolism: 2, 2
- Energy Metabolism: 2, 1
- Starch and sucrose metabolism: 2, 2
- Carbohydrates and related molecules: 2, 1
- Biomass and maintenance functions: 2, 3
- Gluconeogenesis: 2, 3
- Respiration: 2, 2
- Cofactor Metabolism: 2, 2
- Aminosugars metabolism: 1, 1
- Propanoate metabolism: 1, 0
- Purine synthesis: 1, 0
- IMP Biosynthesis: 1, 2
- Stickland Reaction: 1, 0
- Ubiquinone Biosynthesis: 1, 1
- Starch metabolism: 1, 1
- ATP-driven transport: 1, 0
- Coenzymes and prosthetic groups: 1, 1
- Secondary transporters: 1, 0
- Folate biosynthesis: 1, 0
- Fatty acid activation: 1, 1
- Respiratory chain: 1, 2
- Glycolysis: 1, 0
- Glutamate metabolism: 1, 1
- Glyoxylate Metabolism: 1, 1
- Glycogen Metabolism: 1, 1
- Glutathione metabolism: 1, 1
- Butanoate metabolism: 1, 0
- Tyrosine metabolism: 1, 1
- Amino acids and related molecules: 1, 1
- Inositol phosphate metabolism: 1, 0
- 1 2 Propanediol Catabolism: 1, 1
- NAD Metabolism: 1, 0
- Nicotinate and nicotinamide metabolism: 1, 1
- Other: 1, 0
- Nitrite metabolism: 1, 1
- CoA Biosynthesis: 1, 1
- Alanine, aspartate and glutamate metabolism: 1, 0
- Oxidoreduction of electron transfer metabolites: 1, 1
- FUM transport: 1, 2
- Sulfur Cysteine and methionine metabolism: 1, 0
- Cofactor and Prosthetic Group Metabolism: 1, 3
- Thiamine metabolism: 1, 1
- Tryptophan metabolism: 1, 2

Biomass reaction Biomass reaction: 0.000215957 10-Formyltetrahydrofolate + 0.497466 L-Alanine + 0.000215957 S-Adenosyl-L-methionine + 0.286451 L-Arginine + 0.233442 L-Asparagine + 0.233442 L-Aspartate + 52.4155 ATP + 0.00504062 Calcium + 0.00504062 Chloride + 0.000557809 Coenzyme A + 9.68419e-05 Co2+ + 0.129292 CTP + 0.000686609 Cu2+ + 0.0886878 L-Cysteine + 0.0253397 DATP + 0.0261638 DCTP + 0.0261638 DGTP + 0.0253397 DTTP + 0.000215957 Flavin adenine dinucleotide oxidized + 0.00650293 Fe2+ + 0.00756142 Fe3+ + 0.254849 L-Glutamine + 0.254849 L-Glutamate + 0.59329 Glycine + 0.208303 GTP + 47.0666 H2O + 0.0917461 L-Histidine + 0.281354 L-Isoleucine + 0.189029 Potassium + 0.436303 L-Leucine + 0.332324 L-Lysine + 0.148832 L-Methionine + 0.00840103 Magnesium + 0.000215957 5,10-Methylenetetrahydrofolate + 0.000669178 Mn2+ + 9.68419e-05 Menaquinol 8 + 0.00177318 Nicotinamide adenine dinucleotide + 0.000432883 Nicotinamide adenine dinucleotide phosphate + 0.179414 L-Phenylalanine + 0.214074 L-Proline + 0.000215957 Pyridoxal 5'-phosphate + 0.000215957 Riboflavin + 0.208977 L-Serine + 0.004201 Sulfate + 0.000215957 5,6,7,8-Tetrahydrofolate + 0.000215957 Thiamine diphosphate + 0.245675 L-Threonine + 0.0550478 L-Tryptophan + 0.133541 L-Tyrosine + 0.0968419 Undecaprenyl-diphospho-N-acetylmuramoyl-(N-acetylglucosamine)-L-ala-D-glu-meso-2,6-diaminopimeloyl-D-ala-D-ala + 0.139553 UTP + 0.409798 L-Valine + 0.000330231 Zinc => 52.2462 ADP + 52.2462 H+ + 52.242 Phosphate + 0.749462 Diphosphate